Lactobacillus johnsonii DPC 6026 (Tjmoutinho/Lactobacillus), a genome-scale metabolic model of Lactobacillus johnsonii DPC 6026: subsystems with one or two reactions
The model file names no subsystems; reactions are grouped by the subsystem or pathway that their identifiers have in BiGG, VMH, KEGG or MetaCyc, so a group may be only a fragment of its pathway.

Limonene and pinene degradation
- H2O + NAD + trans-2-Methyl-5-isopropylhexa-2,5-dienal ⇌ NADH + 2 H+ + trans-2-Methyl-5-isopropylhexa-2,5-dienoic acid in the cytosol. trans-2-Methyl-5-isopropylhexa-2,5-dienal dehydrogenase (EC 1.2.1.-), encoded by 909954_._3_._peg_._1071.
- H2O + NAD + cis-2-Methyl-5-isopropylhexa-2,5-dienal ⇌ NADH + 2 H+ + cis-2-Methyl-5-isopropylhexa-2,5-dienoic acid in the cytosol. cis-2-Methyl-5-isopropylhexa-2,5-dienal dehydrogenase (EC 1.2.1.-), encoded by 909954_._3_._peg_._1071.

S-adenosyl-L-methionine cycle I
- S-Ribosylhomocysteine → Homocysteine + 4-5-dihydroxy-2-3-pentanedione in the cytosol. S-ribosylhomocysteine lyase (EC 4.4.1.21), encoded by 909954_._3_._peg_._1646.

Methane metabolism
- ATP + D-fructose-6-phosphate ⇌ ADP + H+ + D-fructose-1,6-bisphosphate in the cytosol. ATP:D-fructose-6-phosphate 1-phosphotransferase (EC 2.7.1.11), encoded by 909954_._3_._peg_._1136 or (909954_._3_._peg_._1836 or 909954_._3_._peg_._1837).
- D-fructose-1,6-bisphosphate ⇌ Glycerone-phosphate + Glyceraldehyde3-phosphate in the cytosol. D-fructose-1,6-bisphosphate D-glyceraldehyde-3-phosphate-lyase (glycerone-phosphate-forming) (EC 4.1.2.13), encoded by 909954_._3_._peg_._538.

Citrate cycle (TCA cycle)
- ATP + CoA + Citrate ⇌ ADP + Phosphate + Acetyl-CoA + Oxaloacetate in the cytosol. acetyl-CoA:oxaloacetate C-acetyltransferase [(pro-S)-carboxymethyl-forming, ADP-phosphorylating] (EC 2.3.3.8), encoded by 909954_._3_._peg_._1302.
- L-Malate ⇌ H2O + Fumarate in the cytosol. (S)-malate hydro-lyase (fumarate-forming) (EC 4.2.1.2), encoded by 909954_._3_._peg_._876.

(aminomethyl)phosphonate degradation
- H2O + PPi → 2 Phosphate + H+ in the cytosol. diphosphate phosphohydrolase (EC 3.6.1.1), encoded by 909954_._3_._peg_._1036.

beta-Alanine metabolism
- H2O + N-Acetyl-beta-alanine ⇌ Acetate + beta-Alanine in the cytosol. N-Acetyl-beta-alanine amidohydrolase (EC 3.5.1.21), encoded by 909954_._3_._peg_._144.

Phosphonate and phosphinate metabolism
- CTP + Ciliatine ⇌ PPi + H+ + CMPciliatine in the cytosol. CTP:ethanolamine-phosphate cytidylyltransferase (EC 2.7.7.14), encoded by 909954_._3_._peg_._1443.

Ascorbate and aldarate metabolism
- D-Mucic acid → H2O + 5-Dehydro-4-deoxy-D-glucarate in the cytosol. galactarate hydro-lyase (5-dehydro-4-deoxy-D-glucarate-forming) (EC 4.2.1.42), encoded by 909954_._3_._peg_._1172.
- Phosphate + H+ + GDP-L-galactose ⇌ GDP + L-Galactose 1-phosphate in the cytosol. rxn07493 (EC 2.7.7.-, 2.7.7.69), encoded by 909954_._3_._peg_._1114.

Taurine and hypotaurine metabolism
- ATP + Acetate ⇌ ADP + Acetylphosphate in the cytosol. ATP:acetate phosphotransferase (EC 2.7.2.1, 2.7.2.15), encoded by 909954_._3_._peg_._1303 or 909954_._3_._peg_._500.
- Phosphate + Acetyl-CoA ⇌ CoA + Acetylphosphate in the cytosol. acetyl-CoA:phosphate acetyltransferase (EC 2.3.1.8), encoded by 909954_._3_._peg_._1331.

pyruvate fermentation to opines
- H2O + NAD + beta-Alanopine ⇌ NADH + Pyruvate + H+ + beta-Alanine in the cytosol. N-(D-1-carboxyethyl)-beta-alanine:NAD+ oxidoreductase (beta-alanine-forming) (EC 1.5.1.26), encoded by 909954_._3_._peg_._797.

Phenylalanine metabolism
- NAD + CoA + Acetaldehyde ⇌ NADH + Acetyl-CoA + H+ in the cytosol. acetaldehyde:NAD+ oxidoreductase (CoA-acetylating) (EC 1.2.1.10), encoded by 909954_._3_._peg_._1594.
- L-Phenylalanine + H+ → CO2 + Phenethylamine in the cytosol. L-phenylalanine carboxy-lyase (phenylethylamine-forming) (EC 4.1.1.28, 4.1.1.53), encoded by 909954_._3_._peg_._948.

Fatty Acid Degradation
- 2 Acetyl-CoA ⇌ CoA + Acetoacetyl-CoA in the cytosol. Acetyl-CoA:acetyl-CoA C-acetyltransferase (EC 2.3.1.9), encoded by 909954_._3_._peg_._1413 or 909954_._3_._peg_._1413.
- NAD + 1-Alcohol ⇌ NADH + H+ + RCHO in the cytosol. primary_alcohol:NAD+ oxidoreductase (EC 1.1.1.1, 1.1.1.71), encoded by 909954_._3_._peg_._1594.

L-proline biosynthesis II (from arginine)
- H2O + 2 H+ + Citrulline ⇌ CO2 + NH3 + Ornithine in the cytosol. L-Citrulline N5-carbamoyldihydrolase (EC 3.5.1.20), encoded by 909954_._3_._peg_._1061 or 909954_._3_._peg_._80 or 909954_._3_._peg_._869.

poly(ribitol phosphate) wall teichoic acid biosynthesis I (B. subtilis)
- UDP-N-acetyl-D-mannosamine + Undecaprenyl diphospho N-acetyl-glucosamine ⇌ UDP + N-Acetyl-beta-D-mannosaminyl-1,4-N-acetyl-D- glucosaminyldiphosphoundecaprenol in the cytosol. UDP-N-acetyl-D-mannosamine:N-acetyl-beta-D-glucosaminyldiphosphoundecaprenol beta-1,4-N-acetylmannosaminyltransferase (EC 2.4.1.187), encoded by 909954_._3_._peg_._1555.

Steroid biosynthesis
- S-Adenosyl-L-methionine + Cycloartenol ⇌ S-Adenosyl-homocysteine + H+ + 24-Methylenecycloartanol in the cytosol. rxn07312 (EC 2.1.1.41), encoded by 909954_._3_._peg_._796.
- S-Adenosyl-L-methionine + Zymosterol ⇌ S-Adenosyl-homocysteine + H+ + Fecosterol in the cytosol. S-Adenosyl-L-methionine:zymosterol C-methyltransferase (EC 2.1.1.41), encoded by 909954_._3_._peg_._796.

fructan biosynthesis
- 2 Sucrose ⇌ D-Glucose + 1F-beta-D-Fructosylsucrose in the cytosol. sucrose:sucrose 1'-beta-D-fructosyltransferase (EC 2.4.1.99), encoded by 909954_._3_._peg_._1552.

glycerol degradation I
- Glycerol [cytosol] ⇌ Glycerol [extracellular]. glycerol transport in/out via diffusion reversible, encoded by 909954_._3_._peg_._551.

citrate lyase activation
- ATP + Dephospho-CoA ⇌ Adenine + 2'-(5''-triphosphoribosyl)-3'-dephospho-CoA in the cytosol. ATP:3'-dephospho-CoA 5-triphosphoribosyltransferase (EC 2.4.2.52, 2.7.8.25), encoded by 909954_._3_._peg_._1283.

Inositol phosphate metabolism
- ATP + Inositol 1,3,4,6-tetrakisphosphate ⇌ ADP + Inositol 1,3,4,5,6-pentakisphosphate in the cytosol. ATP:1D-myo-inositol-1,3,4,6-tetrakisphosphate 5-phosphotransferase (EC 2.7.1.140), encoded by 909954_._3_._peg_._172.

Clavulanic acid biosynthesis
- L-Arginine + Glyceraldehyde3-phosphate ⇌ Phosphate + H+ + L-N2-(2-Carboxyethyl)arginine in the cytosol. rxn03762 (EC 2.5.1.66), encoded by 909954_._3_._peg_._253.

Riboflavin metabolism
- ATP + Riboflavin ⇌ ADP + FMN + H+ in the cytosol. ATP:riboflavin 5'-phosphotransferase (EC 2.7.1.26), encoded by 909954_._3_._peg_._783 and 909954_._3_._peg_._783.
- ATP + FMN → PPi + FAD in the cytosol. ATP:FMN adenylyltransferase (EC 2.7.7.2), encoded by 909954_._3_._peg_._783 and 909954_._3_._peg_._783.

Carbon fixation in photosynthetic organisms
- Sedoheptulose 1,7-bisphosphate ⇌ Glycerone-phosphate + D-Erythrose4-phosphate in the cytosol. Sedoheptulose 1,7-bisphosphate D-glyceraldehyde-3-phosphate-lyase (EC 4.1.2.-, 4.1.2.13), encoded by 909954_._3_._peg_._538.
- Phosphate + D-fructose-6-phosphate → H2O + Acetylphosphate + D-Erythrose4-phosphate in the cytosol. D-fructose-6-phosphate D-erythrose-4-phosphate-lyase (adding phosphate; acetyl-phosphate-forming) (EC 4.1.2.22), encoded by 909954_._3_._peg_._650.

Synthesis and degradation of ketone bodies
- H2O + Acetyl-CoA + Acetoacetyl-CoA → CoA + H+ + HMG-CoA in the cytosol. acetyl-CoA:acetoacetyl-CoA C-acetyltransferase (thioester-hydrolysing, carboxymethyl-forming) (EC 2.3.3.10, 4.1.3.5), encoded by 909954_._3_._peg_._1411.

Ether lipid metabolism
- CMP + 2 H+ + Plasmenylethanolamine ⇌ CDPethanolamine + 1-Alkenyl-2-acylglycerol in the cytosol. rxn07261 (EC 2.7.8.1), encoded by 909954_._3_._peg_._1245.
- CDPethanolamine + 1-Alkyl-2-acylglycerol ⇌ CMP + 2 H+ + 1-Alkyl-2-acylglycerophosphoethanolamine in the cytosol. CDPethanolamine:1-alkyl-2-acylglycerol ethanolaminephosphotransferase (EC 2.7.8.1), encoded by 909954_._3_._peg_._1245.

succinoglycan biosynthesis
- UDP-galactose + Undecaprenylphosphate ⇌ UMP + alpha-D-Galactosyl-diphosphoundecaprenol in the cytosol. UDP galactose:undecaprenyl-phosphate galactose phosphotransferase (EC 2.7.8.6), encoded by 909954_._3_._peg_._1191.

Polycyclic aromatic hydrocarbon degradation
- H2O + NAD + 1-Hydroxy-2-naphthaldehyde ⇌ NADH + 2 H+ + 1-Hydroxy-2-naphthoate in the cytosol. rxn03921 (EC 1.2.1.-), encoded by 909954_._3_._peg_._1071.
- H2O + NAD + o-Formylbenzoic acid ⇌ NADH + 2 H+ + Phthalate in the cytosol. 2-formylbenzoate:NAD+ oxidoreductase (EC 1.2.1.78), encoded by 909954_._3_._peg_._1071.

Lysine degradation
- 2-Oxo-6-aminocaproate → H2O + H+ + delta1-Piperideine-2-carboxylate in the cytosol. 6-Amino-2-oxohexanoate cyclation, no gene assigned.

Chloroalkane and chloroalkene degradation
- NAD + trans-3-Chloro-2-propene-1-ol ⇌ NADH + H+ + 3-Chloroallyl aldehyde in the cytosol. trans-3-Chloro-2-propene-1-ol:NAD+ oxidoreductase (EC 1.1.1.1), encoded by 909954_._3_._peg_._1594.
- NAD + cis-3-Chloro-2-propene-1-ol ⇌ NADH + H+ + cis-3-Chloroallyl aldehyde in the cytosol. cis-3-Chloro-2-propene-1-ol:NAD+ oxidoreductase (EC 1.1.1.1), encoded by 909954_._3_._peg_._1594.

Flavone and flavonol biosynthesis
- S-Adenosyl-L-methionine + Apigenin ⇌ S-Adenosyl-homocysteine + H+ + Acacetin in the cytosol. S-Adenosyl-L-methionine:5,7,4'-trihydroxyflavone 4'-O-methyltransferase (EC 2.1.1.75), encoded by 909954_._3_._peg_._764.

Butanoate metabolism
- ACTN ⇌ (S)-Acetoin in the cytosol. (R)-Acetoin racemase (EC 5.1.2.4), encoded by 909954_._3_._peg_._723.

rubber biosynthesis
- Isopentenyldiphosphate + Farnesyldiphosphate → PPi + H+ + trans,trans,cis-Geranylgeranyl diphosphate in the cytosol. Farnesyl diphosphate:Isopentenyl diphosphate farnesyl cistransferase (EC 2.5.1.-), encoded by 909954_._3_._peg_._771.

Nitrogen metabolism
- H2O + NADP + Nitrite ⇌ NADPH + H+ + Nitrate in the cytosol. nitrite:NADP+ oxidoreductase (EC 1.7.1.2, 1.7.1.3), encoded by 909954_._3_._peg_._448.

sophoraflavanone G biosynthesis
- DMAPP + Leachianone G ⇌ PPi + H+ + Sophoraflavanone G in the cytosol. dimethylallyl-diphosphate:leachianone-G 2''-dimethylallyltransferase (EC 2.5.1.71), encoded by 909954_._3_._peg_._1420.

heterolactic fermentation
- NAD + 6-Phospho-D-gluconate ⇌ NADH + CO2 + D-Ribulose5-phosphate in the cytosol. rxn11040 (EC 1.1.1.343, 1.1.1.44), encoded by 909954_._3_._peg_._1862.

ATP biosynthesis
- ADP [cytosol] + Phosphate [cytosol] + 4 H+ [extracellular] ⇌ H2O [cytosol] + ATP [cytosol] + 3 H+ [cytosol]. F(1)-ATPase (EC 3.6.3.14, 7.1.2.2), encoded by 909954_._3_._peg_._1275 and 909954_._3_._peg_._1276 and 909954_._3_._peg_._1277 and 909954_._3_._peg_._1278 and 909954_._3_._peg_._1279.

D-Alanine metabolism
- L-Alanine ⇌ D-Alanine in the cytosol. alanine racemase (EC 5.1.1.1), encoded by 909954_._3_._peg_._305 or 909954_._3_._peg_._1714.
- ATP + 2 D-Alanine → ADP + Phosphate + H+ + Ala-Ala in the cytosol. D-AlanineD-Alanine ligase (ADP-forming) (EC 6.3.2.4), no gene assigned.

Lipopolysaccharide biosynthesis
- CTP + KDO → PPi + H+ + CMP-KDO in the cytosol. CTP:3-deoxy-D-manno-octulosonate cytidylyltransferase (EC 2.7.7.38), encoded by 909954_._3_._peg_._772.

superpathway of methylglyoxal degradation
- D-Lactate + Ubiquinone-8 → Pyruvate + Ubiquinol-8 in the cytosol. D-lactate dehydrogenase (EC 1.1.-.-, 1.1.2.4, 1.1.5.-), encoded by 909954_._3_._peg_._71.

aerobic respiration I (cytochrome c)
- NADH + H+ + Ubiquinone-8 → NAD + Ubiquinol-8 in the cytosol. dihydronicotinamide adenine dinucleotide-coenzyme Q reductase (EC 1.6.5.2, 1.6.5.3, 1.6.5.9), encoded by 909954_._3_._peg_._954.

dibenzothiophene desulfurization
- H2O + 2'-Hydroxybiphenyl-2-sulfinate ⇌ Sulfite + 2-Biphenylol in the cytosol. 2'-hydroxybiphenyl-2-sulfinate sulfohydrolase (EC 3.13.1.3), encoded by 909954_._3_._peg_._240.

lactose degradation II
- H2O + 3-Ketolactose ⇌ beta-D-Glucose + 3-Keto-beta-D-galactose in the cytosol. 3-Ketolactose galactohydrolase (EC 3.2.1.23), encoded by 909954_._3_._peg_._1357 or 909954_._3_._peg_._579.

Carotenoid biosynthesis
- Violaxanthin ⇌ Neoxanthin in the cytosol. violaxanthin-neoxanthin isomerase (epoxide-opening) (EC 5.3.99.9), encoded by 909954_._3_._peg_._192 or 909954_._3_._peg_._375.
- 9'-cis-Neoxanthin ⇌ 9-cis-Violaxanthin in the cytosol. violaxanthin-neoxanthin isomerase (epoxide-opening) (EC 5.3.99.9), encoded by 909954_._3_._peg_._192 or 909954_._3_._peg_._375.

Cyanoamino acid metabolism
- (Z)-Phenylacetaldehyde oxime ⇌ H2O + Benzyl cyanide in the cytosol. (Z)-phenylacetaldehyde-oxime hydro-lyase (EC 4.99.1.7), encoded by 909954_._3_._peg_._305.

ophiobolin F biosynthesis
- Isopentenyldiphosphate + Geranylgeranyl diphosphate → PPi + H+ + pendp in the cytosol. geranylgeranyl-diphosphate:isopentenyl-diphosphate transtransferase (EC 2.5.1.81), encoded by 909954_._3_._peg_._412.

Metabolism of xenobiotics by cytochrome P450
- NADH + H+ + Chloral hydrate ⇌ H2O + NAD + Trichloroethanol in the cytosol. Trichloroethanol:NAD+ oxidoreductase (EC 1.1.1.1), encoded by 909954_._3_._peg_._1594.

Glycosphingolipid biosynthesis - ganglio series
- CMP-N-acetylneuraminate + GM3 ⇌ CMP + H+ + GD3 in the cytosol. CMP-N-acetylneuraminate:alpha-N-acetylneuraminyl-2,3-beta-D-galactoside alpha-2,8-N-acetylneuraminyltransferase (EC 2.4.99.8), encoded by 909954_._3_._peg_._711.
- H2O + GM1 ⇌ Galactose + GM2 in the cytosol. D-Galactosyl-N-acetyl-D-galactosaminyl-(N-acetylneuraminyl)-D- galactosyl-D-glucosylceramide galactohydrolase (EC 3.2.1.23), encoded by 909954_._3_._peg_._1357 or 909954_._3_._peg_._579.

Benzoate degradation
- H+ + 4-Carboxymuconolactone → CO2 + 3-oxoadipate-enol-lactone in the cytosol. 4-Carboxymuconolactone carboxy-lyase (EC 4.1.1.44), encoded by 909954_._3_._peg_._1589 or 909954_._3_._peg_._1590.
- H2O + NAD + CO2 + Quinol → NADH + O2 + 2 H+ + 4-Hydroxybenzoate in the cytosol. 4-hydroxybenzoate,NADH:oxygen oxidoreductase (1-hydroxylating, decarboxylating) (EC 1.14.13.64), no gene assigned.

vicianin bioactivation
- Mandelonitrile + Vicianose ⇌ H2O + (R)-Vicianin in the cytosol. rxn02604 (EC 3.2.1.119), encoded by 909954_._3_._peg_._1642.

L-lysine biosynthesis V
- NADPH + H+ + N2-Acetyl-L-aminoadipyl-delta-phosphate → NADP + Phosphate + N2-Acetyl-L-aminoadipate semialdehyde in the cytosol. rxn04658 (EC 1.2.1.-), encoded by 909954_._3_._peg_._1071.

Glycerolipid metabolism
- NAD + Glycerol ⇌ NADH + H+ + D-Glyceraldehyde in the cytosol. Glycerol:NAD+ oxidoreductase (EC 1.1.1.-, 1.1.1.1, 1.1.1.21), encoded by 909954_._3_._peg_._1594.

Drug metabolism - other enzymes
- H2O + H+ + 5'-Deoxy-5-fluorocytidine ⇌ NH3 + Doxifluridine in the cytosol. 5'-deoxy-5-fluorocytidine aminohydrolase (EC 3.5.4.5), encoded by 909954_._3_._peg_._708 or 909954_._3_._peg_._992.

C5-Branched dibasic acid metabolism
- CO2 + 2-Oxobutyrate ⇌ H+ + Methyloxaloacetate in the cytosol. methyloxaloacetate carboxy-lyase (2-oxobutanoate-forming) (EC 4.1.1.3), encoded by 909954_._3_._peg_._1003.

sedoheptulose bisphosphate bypass
- ATP + Sedoheptulose7-phosphate ⇌ ADP + H+ + Sedoheptulose 1,7-bisphosphate in the cytosol. ATP:Sedoheptulose 7-phosphate 1-phosphotransferase (EC 2.7.1.11), encoded by 909954_._3_._peg_._1136 or (909954_._3_._peg_._1836 or 909954_._3_._peg_._1837).

Glyoxylate and dicarboxylate metabolism
- H+ + Hydroxypyruvate ⇌ CO2 + Glycolaldehyde in the cytosol. hydroxypyruvate carboxy-lyase (glycolaldehyde-forming) (EC 4.1.1.40), encoded by 909954_._3_._peg_._1589 or 909954_._3_._peg_._1590.

pentose phosphate pathway (oxidative branch) I
- NADP + D-glucose-6-phosphate ⇌ NADPH + H+ + 6-phospho-D-glucono-1-5-lactone in the cytosol. D-glucose-6-phosphate:NADP+ 1-oxidoreductase (EC 1.1.1.363, 1.1.1.49), encoded by 909954_._3_._peg_._484.

Folate biosynthesis
- ATP + L-Glutamate + Dihydropteroate → ADP + Phosphate + H+ + Dihydrofolate in the cytosol. 7,8-dihydropteroate:L-glutamate ligase (ADP-forming) (EC 6.3.2.12, 6.3.2.17), encoded by 909954_._3_._peg_._1257 and 909954_._3_._peg_._1257.
- ATP + L-Glutamate + Tetrahydrofolate → ADP + Phosphate + H+ + THF-L-glutamate in the cytosol. Tetrahydrofolate:L-glutamate gamma-ligase (ADP-forming) (EC 6.3.2.17), encoded by 909954_._3_._peg_._1257 and 909954_._3_._peg_._1257.

superpathway of pentose and pentitol degradation
- D-Arabinonate ⇌ H2O + 2-Dehydro-3-deoxy-D-xylonate in the cytosol. D-Arabinonate hydro-lyase (EC 4.2.1.5), encoded by 909954_._3_._peg_._1390.

Fatty acid biosynthesis
- CoA + CO2 + Acetoacetyl-ACP → Acetyl-CoA + Malonyl-acyl-carrierprotein- in the cytosol. FabH (EC 2.3.1.180), no gene assigned.
- ocdca + ACP → H2O + Octadecanoyl-ACP in the cytosol. fatty-acyl-ACP hydrolase (EC 3.1.2.14), no gene assigned.

L-leucine degradation I
- NAD + CoA + 4MOP → NADH + CO2 + Isovaleryl-CoA in the cytosol. 4-methyl-2-oxopentanoate:NAD+ oxidoreductase (CoA-mehtylpropanoylating) (EC 1.2.1.25), no gene assigned.

superpathway of chorismate metabolism
- 1-4-Dihydroxy-2-naphthoate + Farnesylfarnesylgeraniol → CO2 + PPi + 2-Demethylmenaquinol 8 in the cytosol. 1,4-dihydroxy-2-naphthoate octaprenyltransferase (EC 2.5.1.74), no gene assigned.
- S-Adenosyl-L-methionine + 2-Demethylmenaquinol 8 → S-Adenosyl-homocysteine + H+ + Menaquinol 8 in the cytosol. S-adenosylmethione:2-demthylmenaquinole methyltransferase (menaquinone 8) (EC 2.1.1.163), no gene assigned.

L-isoleucine degradation I
- NAD + CoA + 3MOP → NADH + CO2 + 2-Methylbutyryl-CoA in the cytosol. (S)-3-methyl-2-oxopentanoate:NAD+ 2-oxidoreductase (CoA-methylbutanoylating) (EC 1.2.1.-, 1.2.1.25), no gene assigned.

enterobacterial common antigen biosynthesis
- UDP-N-acetylglucosamine + Undecaprenylphosphate → UMP + Undecaprenyl diphospho N-acetyl-glucosamine in the cytosol. UDP-N-acetyl-D-glucosamine:undecaprenyl-phosphate N-acetyl-D-glucosamine phosphotransferase (EC 2.7.8.33), no gene assigned.

glycine betaine biosynthesis IV (from glycine)
- S-Adenosyl-homocysteine + H+ + BET → S-Adenosyl-L-methionine + Dimethylglycine in the cytosol. S-adenosyl-L-methionine:N,N-dimethylglycine N-methyltransferase (EC 2.1.1.-, 2.1.1.157, 2.1.1.161), no gene assigned.
- S-Adenosyl-homocysteine + H+ + Dimethylglycine → S-Adenosyl-L-methionine + Sarcosine in the cytosol. S-adenosyl-L-methionine:sarcosine N-methyltransferase (EC 2.1.1.-, 2.1.1.156, 2.1.1.157), no gene assigned.